# Carbon fixation pathways in prokaryotes - Chlamydia trachomatis L1/115
KEGG pathway ctlj00720
Organism: Chlamydia trachomatis L1/115 (Prokaryotes > Bacteria > Chlamydiota > Chlamydia)
The steps and any description are KEGG's general ones. This genome's genes are matched to them by orthology.
Class: Metabolism > Energy metabolism

Reactions:
  Acetyl-CoA => Malonyl-CoA. ATP + Acetyl-CoA + HCO3- <=> ADP + Orthophosphate + Malonyl-CoA (R00742, EC 6.4.1.2). Catalysed by acetyl-CoA carboxylase, biotin carboxylase subunit: L1115_00126; acetyl-CoA carboxylase carboxyl transferase subunit alpha: L1115_00271; acetyl-CoA carboxylase carboxyl transferase subunit beta: L1115_00299; acetyl-CoA carboxylase biotin carboxyl carrier protein: L1115_00125.
  Succinate <=> Fumarate. Quinone + Succinate <=> Hydroquinone + Fumarate (R02164, EC 1.3.5.1). Catalysed by succinate dehydrogenase flavoprotein subunit: L1115_00620; succinate dehydrogenase iron-sulfur subunit: L1115_00619; succinate dehydrogenase cytochrome b subunit: L1115_00621.
  Fumarate <=> (S)-Malate. (S)-Malate <=> Fumarate + H2O (R01082, EC 4.2.1.2). Catalysed by fumarate hydratase, class II: L1115_00912.
  Oxaloacetate => (S)-Malate. (S)-Malate + NAD+ <=> Oxaloacetate + NADH + H+ (R00342, EC 1.1.1.37). Catalysed by malate dehydrogenase: L1115_00390.
  Succinate => Succinyl-CoA. ATP + Succinate + CoA <=> ADP + Orthophosphate + Succinyl-CoA (R00405, EC 6.2.1.5). Catalysed by succinyl-CoA synthetase alpha subunit: L1115_00875; succinyl-CoA synthetase beta subunit: L1115_00874.
  10-Formyltetrahydrofolate => 5,10-Methenyltetrahydrofolate. 5,10-Methenyltetrahydrofolate + H2O <=> 10-Formyltetrahydrofolate + H+ (R01655, EC 3.5.4.9). Catalysed by methylenetetrahydrofolate dehydrogenase (NADP+) / methenyltetrahydrofolate cyclohydrolase: L1115_00081.
  5,10-Methenyltetrahydrofolate => 5,10-Methylenetetrahydrofolate. 5,10-Methylenetetrahydrofolate + NADP+ <=> 5,10-Methenyltetrahydrofolate + NADPH (R01220, EC 1.5.1.5). Catalysed by methylenetetrahydrofolate dehydrogenase (NADP+) / methenyltetrahydrofolate cyclohydrolase: L1115_00081.
